One subsystem of Gut microbiome atlas model msp_0158, a genome-scale metabolic model of [Eubacterium] sp. CAG:252 (metagenomic species pangenome msp_0158): 10 reactions.
The model file names no subsystems; reactions are grouped by the subsystem or pathway that their identifiers have in BiGG, VMH, KEGG or MetaCyc, so a group may be only a fragment of its pathway.

1. ATP:pyridoxal 5'-phosphotransferase, EC 2.7.1.35
   ATP + Pyridoxal => ADP + Pyridoxal phosphate  (cytosol)

2. Pyridoxine:NADP+ 4-oxidoreductase, EC 1.1.1.65
   NADPH + H+ + Pyridoxal => NADP + Pyridoxol  (cytosol)

3. ATP:pyridoxal 5'-phosphotransferase, EC 2.7.1.35
   ATP + Pyridoxol => ADP + Pyridoxine phosphate  (cytosol)

4. ATP:pyridoxal 5'-phosphotransferase, EC 2.7.1.35
   ATP + PM => ADP + Pyridoxamine phosphate  (cytosol)

5. 4-phospho-D-erythronate:NAD+ 2-oxidoreductase, EC 1.1.1.290
   NAD + 4-Phosphoerythronate <=> NADH + H+ + 2-Oxo-3-hydroxy-4-phosphobutanoate  (cytosol)

6. O-Phospho-4-hydroxy-L-threonine:2-oxoglutarate aminotransferase, EC 2.6.1.52
   2-Oxoglutarate + 4-(Phosphonooxy)-threonine <=> L-Glutamate + 2-Oxo-3-hydroxy-4-phosphobutanoate  (cytosol)

7. O-Phospho-4-hydroxy-L-threonine phospho-lyase (adding water), EC 4.2.3.1
   H2O + 4-(Phosphonooxy)-threonine => Phosphate + H+ + 4-Hydroxy-L-threonine  (cytosol)

8. NAD-dependent threonine 4-phosphate dehydrogenase, EC 1.1.1.262
   NAD + 4-(Phosphonooxy)-threonine <=> NADH + H+ + 2-Amino-3-oxo-4-phosphonooxybutyrate  (cytosol)

9. rxn05116
   H+ + 2-Amino-3-oxo-4-phosphonooxybutyrate => CO2 + 3-Amino-2-oxopropyl phosphate  (cytosol)

10. pyridoxine 5'-phosphate synthase, EC 2.6.99.2
   1-deoxy-D-xylulose5-phosphate + 3-Amino-2-oxopropyl phosphate => 2 H2O + Phosphate + 2 H+ + Pyridoxine phosphate  (cytosol)

Subsystem: Vitamin B6 metabolism